# Cardiolipin Biosynthesis CL(8:0/15:0/a-17:0/i-22:0) (SMP0678203)

Organism: Rattus norvegicus
Category: Metabolite Pathway / Metabolic
Propagated by homology from SMP0231840

## Description
Cardiolipin (CL) is an important component of the inner mitochondrial membrane where it constitutes about 20% of the total lipid composition. It is essential for the optimal function of numerous enzymes that are involved in mitochondrial energy metabolism (Wikipedia). Cardiolipin biosynthesis occurs mainly in the mitochondria, but there also exists an alternative synthesis route for CDP-diacylglycerol that takes place in the endoplasmic reticulum. This second route may supplement this pathway. All membrane-localized enzymes are coloured dark green in the image. First, dihydroxyacetone phosphate (or glycerone phosphate) from glycolysis is used by the cytosolic enzyme glycerol-3-phosphate dehydrogenase [NAD(+)] to synthesize sn-glycerol 3-phosphate. Second, the mitochondrial outer membrane enzyme glycerol-3-phosphate acyltransferase esterifies an acyl-group to the sn-1 position of sn-glycerol 3-phosphate to form 1-acyl-sn-glycerol 3-phosphate (lysophosphatidic acid or LPA). Third, the enzyme 1-acyl-sn-glycerol-3-phosphate acyltransferase converts LPA into phosphatidic acid (PA or 1,2-diacyl-sn-glycerol 3-phosphate) by esterifying an acyl-group to the sn-2 position of the glycerol backbone. PA is then transferred to the inner mitochondrial membrane to continue cardiolipin synthesis. Fourth, magnesium-dependent phosphatidate cytidylyltransferase catalyzes the conversion of PA into CDP-diacylglycerol. Fifth, CDP-diacylglycerol--glycerol-3-phosphate 3-phosphatidyltransferase synthesizes phosphatidylglycerophosphate (PGP). Sixth, phosphatidylglycerophosphatase and protein-tyrosine phosphatase dephosphorylates PGP to form phosphatidylglycerol (PG). Last, cardiolipin synthase catalyzes the synthesis of cardiolipin by transferring a phosphatidyl group from a second CDP-diacylglycerol to PG. It requires a divalent metal cation cofactor.

## References
PMID 15057822, PMID 22673903, PMID 15489334, PMID 15632090